# Oxidative phosphorylation - Sphingobium fuliginis ATCC 27551
KEGG pathway sufl00190
Organism: Sphingobium fuliginis ATCC 27551 (Prokaryotes > Bacteria > Alphaproteobacteria > Sphingobium)
Derived from the reference map by orthology, which does not show that the pathway is active here.
Only part of this genome's gene assignments is listed here.
Class: Metabolism > Energy metabolism

Reactions:
- Succinate + Quinone => Fumarate + Hydroquinone. Quinone + Succinate <=> Hydroquinone + Fumarate (R02164, EC 1.3.5.1). Catalysed by succinate dehydrogenase iron-sulfur subunit: FIL70_01360; succinate dehydrogenase cytochrome b subunit: sdhC (FIL70_11280); succinate dehydrogenase membrane anchor subunit: sdhD (FIL70_11275).
- Ubiquinone + NADH + H+ => Ubiquinol + NAD+. Ubiquinone + NADH + H+ + 4 H+ <=> Ubiquinol + NAD+ + 4 H+ (R11945, EC 7.1.1.2). Catalysed by NADH-quinone oxidoreductase subunit E: nuoE (FIL70_09740); NADH-quinone oxidoreductase subunit F: nuoF (FIL70_09735); NADH-quinone oxidoreductase subunit H: nuoH (FIL70_09725); NADH-quinone oxidoreductase subunit I: nuoI (FIL70_09720); NADH-quinone oxidoreductase subunit K: nuoK (FIL70_09710); NADH-quinone oxidoreductase subunit L: nuoL (FIL70_09705); NADH-quinone oxidoreductase subunit N: nuoN (FIL70_09695).

Other genes on the map:
- ccoN (FIL70_20355): cytochrome c oxidase cbb3-type subunit I [K00404; EC 7.1.1.9]
- ccoN (FIL70_24820): cytochrome c oxidase cbb3-type subunit I [K00404; EC 7.1.1.9]
- ccoO (FIL70_20360): cytochrome c oxidase cbb3-type subunit II [K00405]
- ccoO (FIL70_24825): cytochrome c oxidase cbb3-type subunit II [K00405]
- ccoP (FIL70_20370): cytochrome c oxidase cbb3-type subunit III [K00406]
- ccoP (FIL70_24835): cytochrome c oxidase cbb3-type subunit III [K00406]
- FIL70_20365: cbb3-type cytochrome c oxidase subunit 3 [K00407]
- petA (FIL70_13520): ubiquinol-cytochrome c reductase iron-sulfur subunit [K00411; EC 7.1.1.8]
- FIL70_13515: cytochrome b/b6 [K00412]
- FIL70_03245: F0F1 ATP synthase subunit A [K02108]
- atpD (FIL70_01185): F-type H+/Na+-transporting ATPase subunit beta [K02112; EC 7.1.2.2, 7.2.2.1]
- FIL70_17915: protoheme IX farnesyltransferase [K02257; EC 2.5.1.141]
- FIL70_17180: heme A synthase [K02259; EC 1.17.99.9]
- FIL70_10585: cytochrome c oxidase subunit I [K02274; EC 7.1.1.9]
- coxB (FIL70_22825): cytochrome c oxidase subunit II [K02275; EC 7.1.1.9]
- cyoA (FIL70_09255): cytochrome o ubiquinol oxidase subunit II [K02297; EC 7.1.1.3]
- cyoB (FIL70_09260): cytochrome o ubiquinol oxidase subunit I [K02298; EC 7.1.1.3]
- cyoC (FIL70_09265): cytochrome o ubiquinol oxidase subunit III [K02299]
- cyoD (FIL70_09270): cytochrome o ubiquinol oxidase subunit IV [K02300]
- FIL70_12980: cytochrome c family protein [K08738]

Modules complete in this genome:
- Cytochrome c oxidase, cbb3-type (M00156)
- Succinate dehydrogenase, prokaryotes (M00149)
- Cytochrome bc1 complex respiratory unit (M00151)
- Cytochrome c oxidase, prokaryotes (M00155)
- Cytochrome o ubiquinol oxidase (M00417)
- F-type ATPase, prokaryotes and chloroplasts (M00157)
